A KEGG organism pathway
Organism: Vigna radiata (mung bean) (Eukaryotes > Plants > Eudicots > Pea family) (part 4 of 13)
Projected from a reference pathway through KEGG orthologs, so not all of it need apply to this organism.

[Reaction sequence 30]
Step 1: Phosphoenolpyruvate + D-Erythrose 4-phosphate <=> 2-Dehydro-3-deoxy-D-arabino-heptonate 7-phosphate. Phosphoenolpyruvate + D-Erythrose 4-phosphate + H2O <=> 2-Dehydro-3-deoxy-D-arabino-heptonate 7-phosphate + Orthophosphate (R01826, EC 2.5.1.54). Catalysed by 3-deoxy-7-phosphoheptulonate synthase: 106760869, 106775765, 106776084, 106778812.
Step 2: 2-Dehydro-3-deoxy-D-arabino-heptonate 7-phosphate <=> 3-Dehydroquinate. 2-Dehydro-3-deoxy-D-arabino-heptonate 7-phosphate <=> 3-Dehydroquinate + Orthophosphate (R03083, EC 4.2.3.4). Catalysed by 3-dehydroquinate synthase: 106777516.
Step 3: 3-Dehydroquinate <=> 3-Dehydroshikimate. 3-Dehydroquinate <=> 3-Dehydroshikimate + H2O (R03084, EC 4.2.1.10). Catalysed by 3-dehydroquinate dehydratase / shikimate dehydrogenase: 106765864, 106771609, 106774461, 106777815.
Step 4: 3-Dehydroshikimate <=> Shikimate. Shikimate + NADP+ <=> 3-Dehydroshikimate + NADPH + H+ (R02413, EC 1.1.1.25). Catalysed by 3-dehydroquinate dehydratase / shikimate dehydrogenase: 106765864, 106771609, 106774461, 106777815.
Step 5: Shikimate <=> Shikimate 3-phosphate. ATP + Shikimate <=> ADP + Shikimate 3-phosphate (R02412, EC 2.7.1.71). Catalysed by shikimate kinase: 106752735, 106759786.
Step 6: Shikimate 3-phosphate <=> 5-O-(1-Carboxyvinyl)-3-phosphoshikimate. Phosphoenolpyruvate + Shikimate 3-phosphate <=> Orthophosphate + 5-O-(1-Carboxyvinyl)-3-phosphoshikimate (R03460, EC 2.5.1.19). Catalysed by 3-phosphoshikimate 1-carboxyvinyltransferase: 106772109.
Step 7: 5-O-(1-Carboxyvinyl)-3-phosphoshikimate <=> Chorismate. 5-O-(1-Carboxyvinyl)-3-phosphoshikimate <=> Chorismate + Orthophosphate (R01714, EC 4.2.3.5). Catalysed by chorismate synthase: 106772339.

[Reaction sequence 31 (genes listed for only part of it)]
Step 1: Campesterol <=> 22alpha-Hydroxy-campesterol. Campesterol + Oxygen + [Reduced NADPH---hemoprotein reductase] <=> 22alpha-Hydroxy-campesterol + [Oxidized NADPH---hemoprotein reductase] + H2O (R07445, EC 1.14.14.178). Catalysed by steroid 22S-hydroxylase: 106765911, 106778030.
Step 2: 22alpha-Hydroxy-campesterol <=> (22S)-22-Hydroxycampest-4-en-3-one. 22alpha-Hydroxy-campesterol + [Reduced NADPH---hemoprotein reductase] + Oxygen <=> (22S)-22-Hydroxycampest-4-en-3-one + [Oxidized NADPH---hemoprotein reductase] + 2 H2O (R07446, EC 1.14.19.79). Catalysed by 3beta,22alpha-dihydroxysteroid 3-dehydrogenase: 106757945, 106763863.
Step 3: (22S)-22-Hydroxycampest-4-en-3-one <=> 22alpha-Hydroxy-5alpha-campestan-3-one. (22S)-22-Hydroxycampest-4-en-3-one + NADPH + H+ <=> 22alpha-Hydroxy-5alpha-campestan-3-one + NADP+ (R07447, EC 1.3.1.22). Catalysed by steroid 5-alpha-reductase: 106764341.
Step 4: 22alpha-Hydroxy-5alpha-campestan-3-one <=> 3-Dehydro-6-deoxoteasterone. 22alpha-Hydroxy-5alpha-campestan-3-one + [Reduced NADPH---hemoprotein reductase] + Oxygen <=> 3-Dehydro-6-deoxoteasterone + [Oxidized NADPH---hemoprotein reductase] + H2O (R07791, EC 1.14.14.147). Catalysed by 3-epi-6-deoxocathasterone 23-monooxygenase: 106768728, 106777471; 3-epi-6-deoxocathasterone 23-monooxygenase: 106773857.
Step 5: 3-Dehydro-6-deoxoteasterone <=> 6-Deoxotyphasterol. Reaction R07473. No gene is listed for this step.
Step 6: 6-Deoxotyphasterol <=> 6-Deoxocastasterone. 6-Deoxotyphasterol + NADPH + H+ + Oxygen <=> 6-Deoxocastasterone + NADP+ + H2O (R07474, EC 1.14.-.-). Catalysed by typhasterol/6-deoxotyphasterol 2alpha-hydroxylase: 106774369.
Step 7: 6-Deoxocastasterone <=> 6alpha-Hydroxycastasterone. 6-Deoxocastasterone + Oxygen + [Reduced NADPH---hemoprotein reductase] <=> 6alpha-Hydroxycastasterone + H2O + [Oxidized NADPH---hemoprotein reductase] (R07450, EC 1.14.14.179). Catalysed by brassinosteroid 6-oxygenase: 106753400, 106758156, 106779292.
Step 8: 6alpha-Hydroxycastasterone <=> Castasterone. 6alpha-Hydroxycastasterone + Oxygen + [Reduced NADPH---hemoprotein reductase] <=> Castasterone + 2 H2O + [Oxidized NADPH---hemoprotein reductase] (R07451, EC 1.14.14.179). Catalysed by brassinosteroid 6-oxygenase: 106753400, 106758156, 106779292.

[Reaction sequence 32]
Step 1: Chorismate <=> Anthranilate. Chorismate + Ammonia <=> Anthranilate + Pyruvate + H2O (R00985, EC 4.1.3.27). Catalysed by anthranilate synthase component I: 106757016, 106757017, 106772537; anthranilate synthase component II: 106777076. Alternatively: Chorismate + L-Glutamine <=> Anthranilate + Pyruvate + L-Glutamate (R00986, EC 4.1.3.27). Catalysed by anthranilate synthase component I: 106757016, 106757017, 106772537; anthranilate synthase component II: 106777076.
Step 2: Anthranilate <=> N-(5-Phospho-D-ribosyl)anthranilate. N-(5-Phospho-D-ribosyl)anthranilate + Diphosphate <=> Anthranilate + 5-Phospho-alpha-D-ribose 1-diphosphate (R01073, EC 2.4.2.18). Catalysed by anthranilate phosphoribosyltransferase: 106761041.
Step 3: N-(5-Phospho-D-ribosyl)anthranilate <=> 1-(2-Carboxyphenylamino)-1-deoxy-D-ribulose 5-phosphate (R03509, EC 5.3.1.24). Catalysed by phosphoribosylanthranilate isomerase: 106757179.
Step 4: 1-(2-Carboxyphenylamino)-1-deoxy-D-ribulose 5-phosphate <=> Indoleglycerol phosphate. 1-(2-Carboxyphenylamino)-1-deoxy-D-ribulose 5-phosphate <=> Indoleglycerol phosphate + CO2 + H2O (R03508, EC 4.1.1.48). Catalysed by indole-3-glycerol phosphate synthase: 106763000.
Step 5: Indoleglycerol phosphate <=> L-Tryptophan. L-Serine + Indoleglycerol phosphate <=> L-Tryptophan + D-Glyceraldehyde 3-phosphate + H2O (R02722, EC 4.2.1.20). Catalysed by tryptophan synthase alpha chain: 106757991, 106763421; tryptophan synthase beta chain: 106774414, 106774531, 106777245, 106777267; tryptophan synthase beta chain: 106764243.

[Reaction sequence 33]
Step 1: L-Glutamate <=> N-Acetyl-L-glutamate. Acetyl-CoA + L-Glutamate <=> CoA + N-Acetyl-L-glutamate (R00259, EC 2.3.1.1). Catalysed by glutamate N-acetyltransferase / amino-acid N-acetyltransferase: 106771122; amino-acid N-acetyltransferase: 106769203, 106778036.
Step 2: N-Acetyl-L-glutamate <=> N-Acetyl-L-glutamate 5-phosphate. ATP + N-Acetyl-L-glutamate <=> ADP + N-Acetyl-L-glutamate 5-phosphate (R02649, EC 2.7.2.8). Catalysed by acetylglutamate kinase: 106760957.
Step 3: N-Acetyl-L-glutamate 5-phosphate <=> N-Acetyl-L-glutamate 5-semialdehyde. N-Acetyl-L-glutamate 5-semialdehyde + Orthophosphate + NADP+ <=> N-Acetyl-L-glutamate 5-phosphate + NADPH + H+ (R03443, EC 1.2.1.38). Catalysed by N-acetyl-gamma-glutamyl-phosphate reductase: 106777054.
Step 4: N-Acetyl-L-glutamate 5-semialdehyde <=> N-Acetylornithine. N-Acetylornithine + 2-Oxoglutarate <=> N-Acetyl-L-glutamate 5-semialdehyde + L-Glutamate (R02283, EC 2.6.1.11). Catalysed by acetylornithine aminotransferase: 106762964, 106770696.
Step 5: N-Acetylornithine <=> L-Ornithine. N-Acetylornithine + H2O <=> Acetate + L-Ornithine (R00669, EC 3.5.1.14, 3.5.1.16). Catalysed by acetylornithine deacetylase: 106776959; aminoacylase: 106753643, 106765126. Alternatively: N-Acetylornithine + L-Glutamate <=> L-Ornithine + N-Acetyl-L-glutamate (R02282, EC 2.3.1.35). Catalysed by glutamate N-acetyltransferase / amino-acid N-acetyltransferase: 106771122.

[Reaction sequence 34]
Step 1: Uracil <=> 5,6-Dihydrouracil. 5,6-Dihydrouracil + NADP+ <=> Uracil + NADPH + H+ (R00978, EC 1.3.1.2). Catalysed by dihydropyrimidine dehydrogenase (NADP+): 106775408.
Step 2: 5,6-Dihydrouracil <=> 3-Ureidopropionate. 5,6-Dihydrouracil + H2O <=> 3-Ureidopropionate (R02269, EC 3.5.2.2). Catalysed by dihydropyrimidinase: 106765328, 106776157.
Step 3: 3-Ureidopropionate <=> beta-Alanine. 3-Ureidopropionate + H2O <=> beta-Alanine + CO2 + Ammonia (R00905, EC 3.5.1.6). Catalysed by beta-ureidopropionase: 106765697.
Step 4: New starting compound: Thymine <=> (R)-5,6-Dihydrothymine. (R)-5,6-Dihydrothymine + NADP+ <=> Thymine + NADPH + H+ (R01415, EC 1.3.1.2). Catalysed by dihydropyrimidine dehydrogenase (NADP+): 106775408.
Step 5: (R)-5,6-Dihydrothymine <=> (R)-3-Ureidoisobutyrate. (R)-5,6-Dihydrothymine + H2O <=> (R)-3-Ureidoisobutyrate (R03055, EC 3.5.2.2). Catalysed by dihydropyrimidinase: 106765328, 106776157.
Step 6: (R)-3-Ureidoisobutyrate <=> (R)-3-Amino-2-methylpropanoate. (R)-3-Ureidoisobutyrate + H2O <=> (R)-3-Amino-2-methylpropanoate + CO2 + Ammonia (R04666, EC 3.5.1.6). Catalysed by beta-ureidopropionase: 106765697.

[Reaction sequence 35]
Step 1: Acetyl-CoA + Oxaloacetate <=> Citrate. Reaction R00351 (106762674, 106764674, 106774381), as in step 1 of reaction sequence 7.
Step 2: Citrate <=> cis-Aconitate. Reaction R01325 (106756277, 106762010, 106777667), as in step 2 of reaction sequence 7.
Step 3: cis-Aconitate <=> Isocitrate. Reaction R01900 (106756277, 106762010, 106777667), as in step 2 of reaction sequence 7.
Step 4: Isocitrate <=> Glyoxylate. Isocitrate <=> Succinate + Glyoxylate (R00479, EC 4.1.3.1). Catalysed by isocitrate/methylisocitrate lyase: 106754322.
Step 5: Acetyl-CoA + Glyoxylate <=> (S)-Malate. (S)-Malate + CoA <=> Acetyl-CoA + H2O + Glyoxylate (R00472, EC 2.3.3.9). Catalysed by malate synthase: 106766317, 106768605.
Step 6: (S)-Malate <=> Oxaloacetate. Reaction R00342 (106772259, 106773703, 106756295, 106768706, 106769100), as in step 10 of reaction sequence 7.

[Reaction sequence 36 (genes listed for only part of it)]
Step 1: Acetyl-CoA <=> Acetoacetyl-CoA. Reaction R00238 (106764727, 106769088, 106772635), as in step 28 of reaction sequence 2.
Step 2: Acetoacetyl-CoA + Acetyl-CoA <=> (S)-3-Hydroxy-3-methylglutaryl-CoA. (S)-3-Hydroxy-3-methylglutaryl-CoA + CoA <=> Acetyl-CoA + H2O + Acetoacetyl-CoA (R01978, EC 2.3.3.10). Catalysed by hydroxymethylglutaryl-CoA synthase: 106763453, 106766787, 106777968.
Step 3: (S)-3-Hydroxy-3-methylglutaryl-CoA <=> (R)-Mevalonate. Reaction R02082. No gene is listed for this step.
Step 4: (R)-Mevalonate <=> (R)-5-Phosphomevalonate. ATP + (R)-Mevalonate <=> ADP + (R)-5-Phosphomevalonate (R02245, EC 2.7.1.36). Catalysed by mevalonate kinase: 106774416.
Step 5: (R)-5-Phosphomevalonate <=> (R)-5-Diphosphomevalonate. ATP + (R)-5-Phosphomevalonate <=> ADP + (R)-5-Diphosphomevalonate (R03245, EC 2.7.4.2). Catalysed by phosphomevalonate kinase: 106776205.
Step 6: (R)-5-Diphosphomevalonate <=> Isopentenyl diphosphate. ATP + (R)-5-Diphosphomevalonate <=> ADP + Orthophosphate + Isopentenyl diphosphate + CO2 (R01121, EC 4.1.1.33). Catalysed by diphosphomevalonate decarboxylase: 106772823.
Step 7: Isopentenyl diphosphate <=> Dimethylallyl diphosphate. Reaction R01123 (106759584), as in step 8 of reaction sequence 23.

[Reaction sequence 37]
Step 1: Phosphoenolpyruvate <=> Oxaloacetate. Orthophosphate + Oxaloacetate <=> H2O + Phosphoenolpyruvate + CO2 (R00345, EC 4.1.1.31). Catalysed by phosphoenolpyruvate carboxylase: 106753186, 106756025, 106760805, 106770762, 106777342, 106778590.
Step 2: Oxaloacetate <=> L-Aspartate. L-Aspartate + 2-Oxoglutarate <=> Oxaloacetate + L-Glutamate (R00355, EC 2.6.1.1). Catalysed by aspartate aminotransferase, chloroplastic: 106764754; aspartate aminotransferase, cytoplasmic: 106760737; aspartate aminotransferase, mitochondrial: 106754931, 106776015.
Step 3: L-Aspartate <=> Oxaloacetate. Reaction R00355 (106764754, 106760737, 106754931, 106776015), as in step 2 of reaction sequence 37.
Step 4: Oxaloacetate <=> (S)-Malate. Reaction R00342 (106772259, 106773703, 106756295, 106768706, 106769100), as in step 10 of reaction sequence 7.
Step 5: (S)-Malate <=> Pyruvate. (S)-Malate + NAD+ <=> Pyruvate + CO2 + NADH + H+ (R00214, EC 1.1.1.39). Catalysed by malate dehydrogenase (decarboxylating): 106759136, 106774063, 106774244.
Step 6: Pyruvate <=> L-Alanine. L-Alanine + 2-Oxoglutarate <=> Pyruvate + L-Glutamate (R00258, EC 2.6.1.2). Catalysed by alanine transaminase: 106778197; glutamate--glyoxylate aminotransferase: 106777621.
Step 7: L-Alanine <=> Pyruvate. Reaction R00258 (106778197, 106777621), as in step 6 of reaction sequence 37.
Step 8: Pyruvate <=> Phosphoenolpyruvate. ATP + Pyruvate + Orthophosphate <=> AMP + Phosphoenolpyruvate + Diphosphate (R00206, EC 2.7.9.1). Catalysed by pyruvate, orthophosphate dikinase: 106768215.

[Reaction sequence 38]
Step 1: UDP <=> dUDP. Reaction R02018 (106752721, 106773132, 106753920, 106757644, 106767353), as in step 7 of reaction sequence 25.
Step 2: dUDP <=> dUTP. Reaction R02331 (106769159, 106774099, 111242097), as in step 8 of reaction sequence 25.
Step 3: dUTP <=> dUMP. dUTP + H2O <=> dUMP + Diphosphate (R02100, EC 3.6.1.23). Catalysed by dUTP diphosphatase: 106765176, 106765270.
Step 4: dUMP <=> dTMP. dUMP + 5,10-Methylenetetrahydrofolate <=> Dihydrofolate + dTMP (R02101, EC 2.1.1.45). Catalysed by dihydrofolate reductase / thymidylate synthase: 106755099, 106762733, 106765682.
Step 5: dTMP <=> dTDP. ATP + dTMP <=> ADP + dTDP (R02094, EC 2.7.4.9). Catalysed by dTMP kinase: 106754995.
Step 6: dTDP <=> dTTP. ATP + dTDP <=> ADP + dTTP (R02093, EC 2.7.4.6). Catalysed by nucleoside-diphosphate kinase: 106769159, 106774099, 111242097.

[Reaction sequence 39 (genes listed for only part of it)]
Step 1: Glycine + NAD+ <=> ADP-5-ethyl-4-methylthiazole-2-carboxylate. NAD+ + Glycine + [Protein]-L-cysteine <=> ADP-5-ethyl-4-methylthiazole-2-carboxylate + Nicotinamide + [Protein]-dehydroalanine + 3 H2O (R10685, EC 2.4.2.60). Catalysed by cysteine-dependent adenosine diphosphate thiazole synthase: 106754377, 106755182.
Step 2: ADP-5-ethyl-4-methylthiazole-2-carboxylate <=> 2-(2-Carboxy-4-methylthiazol-5-yl)ethyl phosphate. Reaction R10711. No gene is listed for this step.
Step 3: New starting compound: Aminoimidazole ribotide <=> 4-Amino-2-methyl-5-(phosphooxymethyl)pyrimidine. Aminoimidazole ribotide + S-Adenosyl-L-methionine <=> 4-Amino-2-methyl-5-(phosphooxymethyl)pyrimidine + 5'-Deoxyadenosine + L-Methionine + Formate + CO (R03472, EC 4.1.99.17). Catalysed by phosphomethylpyrimidine synthase: 106775669.
Step 4: 4-Amino-2-methyl-5-(phosphooxymethyl)pyrimidine <=> 4-Amino-5-hydroxymethyl-2-methylpyrimidine diphosphate. ATP + 4-Amino-2-methyl-5-(phosphooxymethyl)pyrimidine <=> ADP + 4-Amino-5-hydroxymethyl-2-methylpyrimidine diphosphate (R04509, EC 2.7.4.7). Catalysed by hydroxymethylpyrimidine kinase / phosphomethylpyrimidine kinase / thiamine-phosphate diphosphorylase: 106776278.
Step 5: 4-Amino-5-hydroxymethyl-2-methylpyrimidine diphosphate + 2-(2-Carboxy-4-methylthiazol-5-yl)ethyl phosphate <=> Thiamin monophosphate. 4-Amino-5-hydroxymethyl-2-methylpyrimidine diphosphate + 2-(2-Carboxy-4-methylthiazol-5-yl)ethyl phosphate <=> Thiamin monophosphate + Diphosphate + CO2 (R10712, EC 2.5.1.3). Catalysed by hydroxymethylpyrimidine kinase / phosphomethylpyrimidine kinase / thiamine-phosphate diphosphorylase: 106776278.
Step 6: Thiamin monophosphate <=> Thiamine. Thiamin monophosphate + H2O <=> Thiamine + Orthophosphate (R02135, EC 3.1.3.100). Catalysed by ribosome biogenesis GTPase / thiamine phosphate phosphatase: 106756647; thiamine phosphate phosphatase / amino-HMP aminohydrolase: 106772474.
Step 7: Thiamine <=> Thiamin diphosphate. ATP + Thiamine <=> AMP + Thiamin diphosphate (R00619, EC 2.7.6.2). Catalysed by thiamine pyrophosphokinase: 106756800.

[Reaction sequence 40]
Step 1: IMP <=> Xanthosine 5'-phosphate. IMP + NAD+ + H2O <=> Xanthosine 5'-phosphate + NADH + H+ (R01130, EC 1.1.1.205). Catalysed by IMP dehydrogenase: 106762451.
Step 2: Xanthosine 5'-phosphate <=> GMP. ATP + Xanthosine 5'-phosphate + Ammonia <=> AMP + Diphosphate + GMP (R01230, EC 6.3.5.2). Catalysed by GMP synthase (glutamine-hydrolysing): 106765655. Alternatively: ATP + Xanthosine 5'-phosphate + L-Glutamine + H2O <=> AMP + Diphosphate + GMP + L-Glutamate (R01231, EC 6.3.5.2). Catalysed by GMP synthase (glutamine-hydrolysing): 106765655.
Step 3: GMP <=> GDP. ATP + GMP <=> ADP + GDP (R00332, EC 2.7.4.8). Catalysed by guanylate kinase: 106756724, 106770908, 106775521.
Step 4: GDP <=> GTP. ATP + GDP <=> ADP + GTP (R00330, EC 2.7.4.6). Catalysed by nucleoside-diphosphate kinase: 106769159, 106774099, 111242097.

[Reaction sequence 41]
Step 1: UMP <=> UDP. ATP + UMP <=> ADP + UDP (R00158, EC 2.7.4.14, 2.7.4.22). Catalysed by uridylate kinase: 106763485; UMP-CMP kinase: 106754315, 106774336.
Step 2: UDP <=> UTP. ATP + UDP <=> ADP + UTP (R00156, EC 2.7.4.6). Catalysed by nucleoside-diphosphate kinase: 106769159, 106774099, 111242097.
Step 3: UTP <=> CTP. ATP + UTP + Ammonia <=> ADP + Orthophosphate + CTP (R00571, EC 6.3.4.2). Catalysed by CTP synthase: 106752961, 106762417, 106765403, 106772390. Alternatively: ATP + UTP + L-Glutamine + H2O <=> ADP + Orthophosphate + CTP + L-Glutamate (R00573, EC 6.3.4.2). Catalysed by CTP synthase: 106752961, 106762417, 106765403, 106772390.
Step 4: CTP <=> CDP. ATP + CDP <=> ADP + CTP (R00570, EC 2.7.4.6). Catalysed by nucleoside-diphosphate kinase: 106769159, 106774099, 111242097.

[Reaction sequence 42]
Step 1: L-Phenylalanine <=> trans-Cinnamate. Reaction R00697 (106755252, 106764951, 106772062, 106772504, 106778742), as in step 1 of reaction sequence 6.
Step 2: trans-Cinnamate <=> 4-Coumarate. Reaction R02253 (106764845, 106771868, 106775017), as in step 2 of reaction sequence 6.
Step 3: 4-Coumarate <=> p-Coumaroyl-CoA. Reaction R01616 (106752772, 106759615, 106761921, 106767325, 106767575, 106767985, 106768751, 106769563, 106776996, 106777374, 106777872, 106778160, 106779613), as in step 4 of reaction sequence 6.
Step 4: p-Coumaroyl-CoA <=> Naringenin chalcone. p-Coumaroyl-CoA + 3 Malonyl-CoA <=> Naringenin chalcone + 4 CoA + 3 CO2 (R01613, EC 2.3.1.74). Catalysed by chalcone synthase: 106753918, 106754681, 106766157, 106766188, 106775701, 106777513, 106777514, 106778834, 106779704.
Step 5: Naringenin chalcone <=> Naringenin. Naringenin <=> Naringenin chalcone (R02446, EC 5.5.1.6). Catalysed by chalcone isomerase: 106761096, 106770816, 106771799, 106771802.

[Reaction sequence 43]
Step 1: L-Tyrosine <=> 3-(4-Hydroxyphenyl)pyruvate. L-Tyrosine + 2-Oxoglutarate <=> 3-(4-Hydroxyphenyl)pyruvate + L-Glutamate (R00734, EC 2.6.1.1, 2.6.1.5, 2.6.1.9). Catalysed by aspartate aminotransferase, chloroplastic: 106764754; tyrosine aminotransferase: 106754273, 106775828; histidinol-phosphate aminotransferase: 106772547, 106773466; aspartate aminotransferase, cytoplasmic: 106760737; aspartate aminotransferase, mitochondrial: 106754931, 106776015; bifunctional aspartate aminotransferase and glutamate/aspartate-prephenate aminotransferase: 106755649, 106755872, 106775438.
Step 2: 3-(4-Hydroxyphenyl)pyruvate <=> Homogentisate. 3-(4-Hydroxyphenyl)pyruvate + Oxygen <=> Homogentisate + CO2 (R02521, EC 1.13.11.27). Catalysed by 4-hydroxyphenylpyruvate dioxygenase: 106765342.
Step 3: Homogentisate <=> 4-Maleylacetoacetate. Homogentisate + Oxygen <=> 4-Maleylacetoacetate (R02519, EC 1.13.11.5). Catalysed by homogentisate 1,2-dioxygenase: 106756101.
Step 4: 4-Maleylacetoacetate <=> 4-Fumarylacetoacetate (R03181, EC 5.2.1.2). Catalysed by maleylacetoacetate isomerase: 106768138, 106768140, 106779440.
Step 5: 4-Fumarylacetoacetate <=> Acetoacetate + Fumarate. Acetoacetate + Fumarate <=> 4-Fumarylacetoacetate + H2O (R01364, EC 3.7.1.2). Catalysed by fumarylacetoacetase: 106776178.

[Reaction sequence 44]
Step 1: L-Aspartate <=> Iminoaspartate. L-Aspartate + Oxygen <=> Iminoaspartate + Hydrogen peroxide (R00481, EC 1.4.3.16). Catalysed by L-aspartate oxidase: 106771680.
Step 2: Iminoaspartate <=> Quinolinate. Quinolinate + 2 H2O + Orthophosphate <=> Iminoaspartate + Glycerone phosphate (R04292, EC 2.5.1.72). Catalysed by quinolinate synthase: 106753329.
Step 3: Quinolinate <=> Nicotinate D-ribonucleotide. Nicotinate D-ribonucleotide + Diphosphate + CO2 <=> Quinolinate + 5-Phospho-alpha-D-ribose 1-diphosphate (R03348, EC 2.4.2.19). Catalysed by nicotinate-nucleotide pyrophosphorylase (carboxylating): 106776398.
Step 4: Nicotinate D-ribonucleotide <=> Deamino-NAD+. ATP + Nicotinate D-ribonucleotide <=> Diphosphate + Deamino-NAD+ (R03005, EC 2.7.7.1, 2.7.7.18). Catalysed by nicotinamide mononucleotide adenylyltransferase: 106765364.
Step 5: Deamino-NAD+ <=> NAD+. ATP + Deamino-NAD+ + L-Glutamine + H2O <=> AMP + Diphosphate + NAD+ + L-Glutamate (R00257, EC 6.3.5.1). Catalysed by NAD+ synthase (glutamine-hydrolysing): 106769135.

[Reaction sequence 45]
Step 1: Pantothenate <=> D-4'-Phosphopantothenate. ATP + Pantothenate <=> ADP + D-4'-Phosphopantothenate (R03018, EC 2.7.1.33). Catalysed by type II pantothenate kinase: 106779865.
Step 2: D-4'-Phosphopantothenate <=> (R)-4'-Phosphopantothenoyl-L-cysteine. ATP + D-4'-Phosphopantothenate + L-Cysteine <=> AMP + Diphosphate + (R)-4'-Phosphopantothenoyl-L-cysteine (R04230, EC 6.3.2.51). Catalysed by phosphopantothenate---cysteine ligase (ATP): 106760923.
Step 3: (R)-4'-Phosphopantothenoyl-L-cysteine <=> Pantetheine 4'-phosphate. (R)-4'-Phosphopantothenoyl-L-cysteine <=> Pantetheine 4'-phosphate + CO2 (R03269, EC 4.1.1.36). Catalysed by phosphopantothenoylcysteine decarboxylase: 106752971, 106752972, 106753000, 106766698, 106779213.
Step 4: Pantetheine 4'-phosphate <=> Dephospho-CoA. ATP + Pantetheine 4'-phosphate <=> Diphosphate + Dephospho-CoA (R03035, EC 2.7.7.3). Catalysed by pantetheine-phosphate adenylyltransferase: 106768515, 106777149.
Step 5: Dephospho-CoA <=> CoA. ATP + Dephospho-CoA <=> ADP + CoA (R00130, EC 2.7.1.24). Catalysed by dephospho-CoA kinase: 106757371.

[Reaction sequence 46]
Step 1: Pimeloyl-[acyl-carrier protein] <=> 8-Amino-7-oxononanoate. Pimeloyl-[acyl-carrier protein] + L-Alanine <=> 8-Amino-7-oxononanoate + Acyl-carrier protein + CO2 (R10124, EC 2.3.1.47). Catalysed by 8-amino-7-oxononanoate synthase: 106760712.
Step 2: New starting compound: Pimeloyl-CoA <=> 8-Amino-7-oxononanoate. Pimeloyl-CoA + L-Alanine <=> 8-Amino-7-oxononanoate + CoA + CO2 (R03210, EC 2.3.1.47). Catalysed by 8-amino-7-oxononanoate synthase: 106760712.
Step 3: 8-Amino-7-oxononanoate <=> 7,8-Diaminononanoate. S-Adenosyl-L-methionine + 8-Amino-7-oxononanoate <=> S-Adenosyl-4-methylthio-2-oxobutanoate + 7,8-Diaminononanoate (R03231, EC 2.6.1.62). Catalysed by bifunctional dethiobiotin synthetase / spermidine---8-amino-7-oxononanoate transaminase: 106769165.
Step 4: 7,8-Diaminononanoate <=> Dethiobiotin. ATP + 7,8-Diaminononanoate + CO2 <=> ADP + Orthophosphate + Dethiobiotin (R03182, EC 6.3.3.3). Catalysed by bifunctional dethiobiotin synthetase / spermidine---8-amino-7-oxononanoate transaminase: 106769165.
Step 5: Dethiobiotin <=> Biotin. Dethiobiotin + Sulfur donor + 2 S-Adenosyl-L-methionine + 2 e- + 2 H+ <=> Biotin + 2 L-Methionine + 2 5'-Deoxyadenosine (R01078, EC 2.8.1.6). Catalysed by biotin synthase: 106775897.

[Reaction sequence 47]
Step 1: Palmitoyl-CoA <=> 3-Dehydrosphinganine. Palmitoyl-CoA + L-Serine <=> 3-Dehydrosphinganine + CoA + CO2 (R01281, EC 2.3.1.50). Catalysed by serine palmitoyltransferase: 106764983, 106770976.
Step 2: 3-Dehydrosphinganine <=> Sphinganine. Sphinganine + NADP+ <=> 3-Dehydrosphinganine + NADPH + H+ (R02978, EC 1.1.1.102). Catalysed by 3-dehydrosphinganine reductase: 106774532.
Step 3: Sphinganine <=> Dihydroceramide. Acyl-CoA + Sphinganine <=> CoA + Dihydroceramide (R06517, EC 2.3.1.291, 2.3.1.297). Catalysed by very-long-chain ceramide synthase: 106769469; ceramide synthase: 106767204.
Step 4: Dihydroceramide <=> N-Acylsphingosine. Dihydroceramide + 2 Ferrocytochrome b5 + Oxygen + 2 H+ <=> N-Acylsphingosine + 2 Ferricytochrome b5 + 2 H2O (R06519, EC 1.14.19.17). Catalysed by sphingolipid 4-desaturase/C4-monooxygenase: 106775237.
Step 5: N-Acylsphingosine <=> Sphingosine. N-Acylsphingosine + H2O <=> Fatty acid + Sphingosine (R01494, EC 3.5.1.23). Catalysed by neutral ceramidase: 106765048, 106775030, 106776250.

[Reaction sequence 48]
Step 1: (Glc)3 (GlcNAc)2 (Man)9 (Asn)1 <=> (Glc)2 (GlcNAc)2 (Man)9 (Asn)1. H2O + G00009 <=> beta-D-Glucose + G00171 (R05979, EC 3.2.1.106). Catalysed by mannosyl-oligosaccharide glucosidase: 106780217, 106780218.
Step 2: (Glc)2 (GlcNAc)2 (Man)9 (Asn)1 <=> (Glc)1 (GlcNAc)2 (Man)9 (Asn)1. H2O + G00171 <=> D-Glucose + G00010 (R05980, EC 3.2.1.207). Catalysed by mannosyl-oligosaccharide alpha-1,3-glucosidase: 106762148.
Step 3: (Glc)1 (GlcNAc)2 (Man)9 (Asn)1 <=> (GlcNAc)2 (Man)9 (Asn)1. H2O + G00010 <=> D-Glucose + G00011 (R05981, EC 3.2.1.207). Catalysed by mannosyl-oligosaccharide alpha-1,3-glucosidase: 106762148.
Step 4: (GlcNAc)2 (Man)9 (Asn)1 <=> (GlcNAc)2 (Man)8 (Asn)1. H2O + G00011 <=> D-Mannose + G10694 (R06722, EC 3.2.1.209). Catalysed by endoplasmic reticulum Man9GlcNAc2 1,2-alpha-mannosidase: 106775885.
Step 5: (GlcNAc)2 (Man)8 (Asn)1 <=> (GlcNAc)2 (Man)5 (Asn)1. G10694 + 3 H2O <=> G00012 + 3 D-Mannose (R12479, EC 3.2.1.113). Catalysed by mannosyl-oligosaccharide alpha-1,2-mannosidase: 106752658, 106767658.

[Reaction sequence 49]
Step 1: D-Glucose 1-phosphate <=> UDP-glucose. UTP + D-Glucose 1-phosphate <=> Diphosphate + UDP-glucose (R00289, EC 2.7.7.64, 2.7.7.9). Catalysed by UTP--glucose-1-phosphate uridylyltransferase: 106762305, 106765159; UDP-sugar pyrophosphorylase: 106762599; UTP---glucose-1-phosphate uridylyltransferase: 106756362.
Step 2: UDP-glucose <=> Amylose. UDP-glucose + Amylose <=> UDP + Amylose (R00292, EC 2.4.1.242). Catalysed by granule-bound starch synthase: 106771165, 106780356.
Step 3: From the substrate of step 1: D-Glucose 1-phosphate <=> ADP-glucose. ATP + D-Glucose 1-phosphate <=> Diphosphate + ADP-glucose (R00948, EC 2.7.7.27). Catalysed by glucose-1-phosphate adenylyltransferase: 106752918, 106756232, 106757210, 106762054, 106762605, 106765074, 106766182, 106768666.
Step 4: ADP-glucose <=> Amylose. ADP-glucose + Amylose <=> ADP + Amylose (R02421, EC 2.4.1.21, 2.4.1.242). Catalysed by starch synthase: 106752882, 106759330, 106766569, 106772035, 106774409, 106775746, 106777999; granule-bound starch synthase: 106771165, 106780356.
Step 5: Amylose <=> Starch (R02110, EC 2.4.1.18). Catalysed by 1,4-alpha-glucan branching enzyme: 106757609, 106762405, 106780166.

[Reaction sequence 50]
Step 1: GTP <=> (8S)-3',8-Cyclo-7,8-dihydroguanosine 5'-triphosphate. GTP + S-Adenosyl-L-methionine + Reduced acceptor <=> (8S)-3',8-Cyclo-7,8-dihydroguanosine 5'-triphosphate + 5'-Deoxyadenosine + L-Methionine + Acceptor (R09394, EC 4.1.99.22). Catalysed by GTP 3',8-cyclase: 106759702.
Step 2: (8S)-3',8-Cyclo-7,8-dihydroguanosine 5'-triphosphate <=> Precursor Z. (8S)-3',8-Cyclo-7,8-dihydroguanosine 5'-triphosphate + H2O <=> Precursor Z + Diphosphate (R11372, EC 4.6.1.17). Catalysed by cyclic pyranopterin monophosphate synthase: 106770910.
Step 3: Precursor Z <=> Molybdopterin. Precursor Z + 2 Thiocarboxy-[sulfur-carrier protein] <=> Molybdopterin + 2 Sulfur-carrier protein (R09395, EC 2.8.1.12). Catalysed by molybdopterin synthase catalytic subunit: 106767036.
Step 4: Molybdopterin <=> Adenylated molybdopterin. ATP + Molybdopterin <=> Diphosphate + Adenylated molybdopterin (R09726, EC 2.7.7.75). Catalysed by gephyrin: 106764894.
Step 5: Adenylated molybdopterin <=> Molybdoenzyme molybdenum cofactor. Adenylated molybdopterin + Molybdate <=> Molybdoenzyme molybdenum cofactor + AMP + H2O (R09735, EC 2.10.1.1). Catalysed by gephyrin: 106764894.

[Reaction sequence 51]
Step 1: Daidzein <=> Formononetin. Daidzein + S-Adenosyl-L-methionine <=> Formononetin + S-Adenosyl-L-homocysteine (R06564, EC 2.1.1.46, 2.1.1.212). Catalysed by 2,7,4'-trihydroxyisoflavanone 4'-O-methyltransferase / isoflavone 4'-O-methyltransferase: 106780380.
Step 2: Formononetin <=> 2'-Hydroxyformononetin. Formononetin + [Reduced NADPH---hemoprotein reductase] + Oxygen <=> 2'-Hydroxyformononetin + [Oxidized NADPH---hemoprotein reductase] + H2O (R06560, EC 1.14.14.89, 1.14.14.90). Catalysed by isoflavone/4'-methoxyisoflavone 2'-hydroxylase: 106758033, 106759715, 106760052, 106760053, 106761763, 106764429, 106766213, 106773653, 106773682, 106773765, 106773766, 106774281, 106774974, 106776630, 106777449, 106778042.
Step 3: 2'-Hydroxyformononetin <=> (-)-Vestitone. 2'-Hydroxyformononetin + NADPH + H+ <=> (-)-Vestitone + NADP+ (R06562, EC 1.3.1.45). Catalysed by 2'-hydroxyisoflavone reductase: 106776923, 106777314, 106778034, 106778035.
Step 4: (-)-Vestitone <=> 7,2'-Dihydroxy-4'-methoxy-isoflavanol. (-)-Vestitone + NADPH + H+ <=> 7,2'-Dihydroxy-4'-methoxy-isoflavanol + NADP+ (R07737, EC 1.1.1.348). Catalysed by vestitone reductase: 106779595, 106779598.
Step 5: 7,2'-Dihydroxy-4'-methoxy-isoflavanol <=> Medicarpin. 7,2'-Dihydroxy-4'-methoxy-isoflavanol <=> Medicarpin + H2O (R07738, EC 4.2.1.139). Catalysed by pterocarpan synthase: 106757395, 106757413, 106757427.

[Reaction sequence 52]
Step 1: IMP <=> N6-(1,2-Dicarboxyethyl)-AMP. GTP + IMP + L-Aspartate <=> GDP + Orthophosphate + N6-(1,2-Dicarboxyethyl)-AMP (R01135, EC 6.3.4.4). Catalysed by adenylosuccinate synthase: 106757967.
Step 2: N6-(1,2-Dicarboxyethyl)-AMP <=> AMP. N6-(1,2-Dicarboxyethyl)-AMP <=> Fumarate + AMP (R01083, EC 4.3.2.2). Catalysed by adenylosuccinate lyase: 106762924, 106764342.
Step 3: AMP <=> ADP. ATP + AMP <=> 2 ADP (R00127, EC 2.7.4.3). Catalysed by adenylate kinase: 106753899, 106754411, 106754742, 106756811, 106762012, 106765585; adenylate kinase: 106754633, 106778559.
Step 4: ADP <=> ATP. ATP + NDP <=> ADP + Nucleoside triphosphate (R00331, EC 2.7.4.6). Catalysed by nucleoside-diphosphate kinase: 106769159, 106774099, 111242097.

[Reaction sequence 53]
Step 1: Tetrahydrofolate <=> 5,10-Methylenetetrahydrofolate. 5,10-Methylenetetrahydrofolate + Glycine + H2O <=> Tetrahydrofolate + L-Serine (R00945, EC 2.1.2.1). Catalysed by glycine hydroxymethyltransferase: 106757830, 106759830, 106764877, 106775880, 106775890, 106778215, 106778304.
Step 2: 5,10-Methylenetetrahydrofolate <=> 5,10-Methenyltetrahydrofolate. 5,10-Methylenetetrahydrofolate + NADP+ <=> 5,10-Methenyltetrahydrofolate + NADPH (R01220, EC 1.5.1.5). Catalysed by methylenetetrahydrofolate dehydrogenase (NADP+) / methenyltetrahydrofolate cyclohydrolase: 106756708, 106759289, 106774331.
Step 3: 5,10-Methenyltetrahydrofolate <=> 10-Formyltetrahydrofolate. 5,10-Methenyltetrahydrofolate + H2O <=> 10-Formyltetrahydrofolate + H+ (R01655, EC 3.5.4.9). Catalysed by methylenetetrahydrofolate dehydrogenase (NADP+) / methenyltetrahydrofolate cyclohydrolase: 106756708, 106759289, 106774331.
Step 4: 10-Formyltetrahydrofolate <=> Tetrahydrofolate. Tetrahydrofolate + Formate + ATP <=> ADP + Orthophosphate + 10-Formyltetrahydrofolate (R00943, EC 6.3.4.3). Catalysed by formate--tetrahydrofolate ligase: 106772396.

[Reaction sequence 54]
Step 1: 9'-cis-Neoxanthin <=> Xanthoxin. 9'-cis-Neoxanthin + Oxygen <=> Xanthoxin + C25-Allenic-apo-aldehyde (R06952, EC 1.13.11.51). Catalysed by 9-cis-epoxycarotenoid dioxygenase: 106759781, 106770528, 106777861.
Step 2: New starting compound: 9-cis-Violaxanthin <=> Xanthoxin. 9-cis-Violaxanthin + Oxygen <=> Xanthoxin + C25-Epoxy-apo-aldehyde (R06953, EC 1.13.11.51). Catalysed by 9-cis-epoxycarotenoid dioxygenase: 106759781, 106770528, 106777861.
Step 3: Xanthoxin <=> Abscisic aldehyde. Xanthoxin + NAD+ <=> Abscisic aldehyde + NADH + H+ (R06954, EC 1.1.1.288). Catalysed by xanthoxin dehydrogenase: 106760860, 106761417.
Step 4: Abscisic aldehyde <=> Abscisate. Abscisic aldehyde + H2O + Oxygen <=> Abscisate + Hydrogen peroxide (R06957, EC 1.2.3.14). Catalysed by abscisic-aldehyde oxidase: 106764609, 106764610.

[Reaction sequence 55]
Step 1: Phosphoenolpyruvate <=> Oxaloacetate. Reaction R00345 (106753186, 106756025, 106760805, 106770762, 106777342, 106778590), as in step 1 of reaction sequence 37.
Step 2: Oxaloacetate <=> (S)-Malate. (S)-Malate + NADP+ <=> Oxaloacetate + NADPH + H+ (R00343, EC 1.1.1.82). Catalysed by malate dehydrogenase (NADP+): 106772560.
Step 3: (S)-Malate <=> Pyruvate + CO2. (S)-Malate + NADP+ <=> Pyruvate + CO2 + NADPH + H+ (R00216, EC 1.1.1.40). Catalysed by malate dehydrogenase (oxaloacetate-decarboxylating)(NADP+): 106759749, 106762185, 106766850, 106772878, 106772991.
Step 4: Pyruvate <=> Phosphoenolpyruvate. Reaction R00206 (106768215), as in step 8 of reaction sequence 37.

[Reaction sequence 56]
Step 1: Glycine + Lipoylprotein <=> [Protein]-S8-aminomethyldihydrolipoyllysine + CO2 (R03425, EC 1.4.4.2). Catalysed by glycine cleavage system P protein (glycine dehydrogenase): 106760445, 106764689.
Step 2: [Protein]-S8-aminomethyldihydrolipoyllysine + Tetrahydrofolate <=> Dihydrolipoylprotein + 5,10-Methylenetetrahydrofolate + Ammonia (R04125, EC 2.1.2.10). Catalysed by glycine cleavage system T protein (aminomethyltransferase): 106768881.

The pathway described above: Metabolic pathways - Vigna radiata (mung bean)
KEGG pathway vra01100
